One subsystem of EMBL GEMs Enhydrobacter aerosaccus ATCC 27094, a genome-scale metabolic model of Enhydrobacter aerosaccus ATCC 27094: 3 reactions and 7 genes.
The model file names no subsystems; reactions are grouped by the subsystem or pathway that their identifiers have in BiGG, VMH, KEGG or MetaCyc, so a group may be only a fragment of its pathway.

1. Acyl-CoA dehydrogenase (butanoyl-CoA), EC 1.3.99.2
   Crotonoyl-CoA + H+ + NADH → Butanoyl-CoA + NAD+  (cytosol)
   Genes: WP_085931979.1 or WP_085936681.1 or WP_085937213.1

2. Acyl-CoA dehydrogenase (hexanoyl-CoA), EC 1.3.1.44
   H+ + Trans-Hex-2-enoyl-CoA + NADH → Hexanoyl-CoA (n-C6:0CoA) + NAD+  (cytosol)
   Genes: WP_085937213.1

3. Fatty acid  CoA ligase  tetradecanoate
   ATP + CoA + Tetradecanoate (n-C14:0) → AMP + Diphosphate + Tetradecanoyl-CoA (n-C14:0CoA)  (cytosol)
   Genes: WP_085932813.1 or WP_085935858.1 or WP_085936976.1 or WP_085938032.1

Subsystem: Fatty Acid Degradation